EX_glc__D_e10.0-EX_ade_e8.33Context_Model (extrevaro/e-merlin): Oxidative Phosphorylation
Organism: Escherichia coli str. K-12 substr. MG1655
12 reactions and 31 genes.
The model file names no subsystems; reactions are grouped by the subsystem or pathway that their identifiers have in BiGG, VMH, KEGG or MetaCyc, so a group may be only a fragment of its pathway.

reaction | equation | compartment | EC | gene rule | PMID
ATP synthase (four protons for one ATP) (periplasm) | ADP C10H12N5O10P2 [cytosol] + 4 H+ [periplasm] + Phosphate [cytosol] <=> ATP C10H12N5O13P3 [cytosol] + H2O [cytosol] + 3 H+ [cytosol] | several | 3.6.3.14 | (atpC and atpD and atpG and atpA and atpH and atpF and atpE and atpB) or (atpC and atpD and atpG and atpA and atpH and atpF and atpE and atpB and atpI) | -
Gamma-butyrobetainyl-CoA: carnitine CoA transferase | Gamma-butyrobetainyl-CoA + L-Carnitine <=> L-Carnitinyl-CoA + Gamma-butyrobetaine | cytosol | 2.8.3.21 | caiB | -
Carnitine-CoA racemase | L-Carnitinyl-CoA <=> D-carnitinyl-CoA | cytosol | 5.1.1 | caiD | -
Crotonobetainyl-CoA: carnitine CoA transferase | L-Carnitine + Crotonobetainyl-CoA <=> L-Carnitinyl-CoA + Crotonobetaine | cytosol | 2.8.3.21 | caiB | -
Carnityl-CoA dehydratse | L-Carnitinyl-CoA <=> Crotonobetainyl-CoA + H2O | cytosol | 4.2.1.149 | caiD | -
Nitrite Reductase (NADH) | 5 H+ + 3 Nicotinamide adenine dinucleotide - reduced + Nitrite => 2 H2O + 3 Nicotinamide adenine dinucleotide + Ammonium | cytosol | 1.7.1.15, 1.7.1.4 | nirB and nirD | -
Polyphosphate kinase | ATP C10H12N5O13P3 + Diphosphate <=> ADP C10H12N5O10P2 + Inorganic triphosphate | cytosol | - | ppk | -
Polyphosphate kinase | ATP C10H12N5O13P3 + Phosphate <=> ADP C10H12N5O10P2 + Diphosphate | cytosol | - | ppk | -
Quinol monooxygenase (Ubiquinol-8) | 2 O2 + Ubiquinol-8 => 2 H+ + 2 Superoxide anion + Ubiquinone-8 | cytosol | - | ygiN | -
Thioredoxin reductase (NADPH) | H+ + Nicotinamide adenine dinucleotide phosphate - reduced + Oxidized thioredoxin => Nicotinamide adenine dinucleotide phosphate + Reduced thioredoxin | cytosol | 1.6.4.5, 1.8.1.9 | (trxB and trxC) or (trxB and trxA) | -
NADH dehydrogenase (menaquinone-8 & 3 protons) (periplasm) | 4 H+ [cytosol] + Menaquinone 8 [cytosol] + Nicotinamide adenine dinucleotide - reduced [cytosol] => 3 H+ [periplasm] + Menaquinol 8 [cytosol] + Nicotinamide adenine dinucleotide [cytosol] | several | 1.6.5.3 | nuoN and nuoM and nuoL and nuoK and nuoJ and nuoI and nuoH and nuoG and nuoF and nuoE and nuoC and nuoB and nuoA | -
Quinol monooxygenase (menaquinol 8) | Menaquinol 8 + 2 O2 => 2 H+ + Menaquinone 8 + 2 Superoxide anion | cytosol | - | ygiN | -

Genes: atpC, atpD, atpG, atpA, atpH, atpF, atpE, atpB, atpI, caiB, caiD, nuoN, nuoM, nuoL, nuoK, nuoJ, nuoI, nuoH, nuoG, nuoF, nuoE, nuoC, nuoB, nuoA, nirB, nirD, ppk, ygiN, trxB, trxC, trxA